Cardiolipin Biosynthesis CL(20:2(11Z,14Z)/20:2(11Z,14Z)/22:5(4Z,7Z,10Z,13Z,16Z)/22:5(4Z,7Z,10Z,13Z,16Z)) (SMP0246770)

Organism: Homo sapiens
Category: Metabolite Pathway / Metabolic

Summary:
Cardiolipin (CL) is an important component of the inner mitochondrial membrane where it constitutes about 20% of the total lipid composition. It is essential for the optimal function of numerous enzymes that are involved in mitochondrial energy metabolism (Wikipedia). Cardiolipin biosynthesis occurs mainly in the mitochondria, but there also exists an alternative synthesis route for CDP-diacylglycerol that takes place in the endoplasmic reticulum. This second route may supplement this pathway. All membrane-localized enzymes are coloured dark green in the image. First, dihydroxyacetone phosphate (or glycerone phosphate) from glycolysis is used by the cytosolic enzyme glycerol-3-phosphate dehydrogenase [NAD(+)] to synthesize sn-glycerol 3-phosphate. Second, the mitochondrial outer membrane enzyme glycerol-3-phosphate acyltransferase esterifies an acyl-group to the sn-1 position of sn-glycerol 3-phosphate to form 1-acyl-sn-glycerol 3-phosphate (lysophosphatidic acid or LPA). Third, the enzyme 1-acyl-sn-glycerol-3-phosphate acyltransferase converts LPA into phosphatidic acid (PA or 1,2-diacyl-sn-glycerol 3-phosphate) by esterifying an acyl-group to the sn-2 position of the glycerol backbone. PA is then transferred to the inner mitochondrial membrane to continue cardiolipin synthesis. Fourth, magnesium-dependent phosphatidate cytidylyltransferase catalyzes the conversion of PA into CDP-diacylglycerol. Fifth, CDP-diacylglycerol--glycerol-3-phosphate 3-phosphatidyltransferase synthesizes phosphatidylglycerophosphate (PGP). Sixth, phosphatidylglycerophosphatase and protein-tyrosine phosphatase dephosphorylates PGP to form phosphatidylglycerol (PG). Last, cardiolipin synthase catalyzes the synthesis of cardiolipin by transferring a phosphatidyl group from a second CDP-diacylglycerol to PG. It requires a divalent metal cation cofactor.

Proteins:
Glycerol-3-phosphate dehydrogenase [NAD(+)], cytoplasmic (GPD1, P21695); 1-Acyl-sn-glycerol-3-phosphate acyltransferase epsilon (AGPAT5, Q9NUQ2); Phosphatidate cytidylyltransferase 2 (CDS2, O95674); CDP-diacylglycerol--glycerol-3-phosphate 3-phosphatidyltransferase, mitochondrial (PGS1, Q32NB8); Phosphatidylglycerophosphatase and protein-tyrosine phosphatase 1 (PTPMT1, Q8WUK0); Cardiolipin synthase (CRLS1, Q9UJA2); Glycerol-3-phosphate acyltransferase

Genes in the diagram:
GPAM

Metabolites:
CDP-DG(22:5(4Z,7Z,10Z,13Z,16Z)/22:5(4Z,7Z,10Z,13Z,16Z)); Coenzyme A; Cytidine monophosphate; Cytidine triphosphate; Dihydroxyacetone phosphate; Eicosadienoyl-CoA; Glycerol 3-phosphate; Hydrogen Ion; LysoPA(20:2(11Z,14Z)/0:0); NAD; NADH; PA(20:2(11Z,14Z)/20:2(11Z,14Z)); PG(16:0/16:0); Phosphate; Pyrophosphate; Water

Reactions among these elements:
1. Dihydroxyacetone phosphate + NADH => Glycerol 3-phosphate + NAD; catalysed by Glycerol-3-phosphate dehydrogenase [NAD(+)], cytoplasmic (GPD1)
2. Eicosadienoyl-CoA + Glycerol 3-phosphate => Coenzyme A + LysoPA(20:2(11Z,14Z)/0:0); catalysed by Glycerol-3-phosphate acyltransferase (GPAM)
3. LysoPA(20:2(11Z,14Z)/0:0) + Eicosadienoyl-CoA => Coenzyme A + PA(20:2(11Z,14Z)/20:2(11Z,14Z)); catalysed by 1-Acyl-sn-glycerol-3-phosphate acyltransferase epsilon

References:
PMID 16678169, PMID 21173190, PMID 22409430, PMID 16460752, PMID 24549054, PMID 7772607, PMID 14702039, PMID 17974005